A KEGG organism pathway
Organism: Bdellovibrio sp. KM01 (Prokaryotes > Bacteria > Bdellovibrionota > Bdellovibrio)
Projected from a reference pathway through KEGG orthologs, so not all of it need apply to this organism.

## Reaction sequence 1 (genes listed for only part of it)
1. D-Glucose 1-phosphate => dTDP-glucose. dTTP + D-Glucose 1-phosphate <=> Diphosphate + dTDP-glucose (R02328, EC 2.7.7.24). Catalysed by glucose-1-phosphate thymidylyltransferase: rfbA (HW988_08545).
2. dTDP-glucose => dTDP-4-oxo-6-deoxy-D-glucose. dTDP-glucose <=> dTDP-4-oxo-6-deoxy-D-glucose + H2O (R06513, EC 4.2.1.46). Catalysed by dTDP-glucose 4,6-dehydratase: rfbB (HW988_08540).
3. dTDP-4-oxo-6-deoxy-D-glucose => dTDP-4-dehydro-beta-L-rhamnose. Reaction R06514. No gene is listed for this step.
4. dTDP-4-dehydro-beta-L-rhamnose => dTDP-L-rhamnose. dTDP-L-rhamnose + NADP+ <=> dTDP-4-dehydro-beta-L-rhamnose + NADPH + H+ (R02777, EC 1.1.1.133). Catalysed by dTDP-4-dehydrorhamnose reductase: HW988_08675.

## Further reactions
D-Glucose 1-phosphate <=> D-Glucose 6-phosphate (R08639, EC 5.4.2.2). Catalysed by phosphomannomutase / phosphoglucomutase: HW988_00060.
1D-myo-Inositol 3-phosphate => myo-Inositol. 1D-myo-Inositol 3-phosphate + H2O <=> myo-Inositol + Orthophosphate (R01187, EC 3.1.3.25). Catalysed by myo-inositol-1(or 4)-monophosphatase: HW988_16495.

## Compounds on the reference map, across all species
D-Glucose; D-Glucose 6-phosphate; D-Glucose 1-phosphate; myo-Inositol; Streptomycin; dTDP-4-dehydro-beta-L-rhamnose; 2,4,6/3,5-Pentahydroxycyclohexanone; dTDP-glucose; Streptidine 6-phosphate; Streptomycin 6-phosphate; 1-Amino-1-deoxy-scyllo-inositol; Dihydrostreptomycin 6-phosphate; 1-Amino-1-deoxy-scyllo-inositol 4-phosphate; 1-Guanidino-1-deoxy-scyllo-inositol 4-phosphate; 1D-1-Guanidino-3-amino-1,3-dideoxy-scyllo-inositol; dTDP-L-rhamnose; dTDP-L-dihydrostreptose; 1D-myo-Inositol 3-phosphate; 1-Guanidino-1-deoxy-scyllo-inositol; 1D-1-Guanidino-1-deoxy-3-dehydro-scyllo-inositol; O-(1->4)-alpha-L-Dihydrostreptosyl-streptidine 6-phosphate; NDP-N-methyl-L-glucosamine; N1-Amidinostreptamine 6-phosphate; dTDP-4-oxo-6-deoxy-D-glucose

The pathway described above: Streptomycin biosynthesis - Bdellovibrio sp. KM01
KEGG pathway bdk00521
Class: Metabolism > Biosynthesis of other secondary metabolites

Streptomycin is an aminocyclitol-aminoglycoside antibiotic produced by Streptomyces griseus. Streptomycin consists of aminocyclitol (streptidine), 6-deoxyhexose (streptose), and N-methyl-L-glucosamine moieties, which are formed by independent biosynthetic pathways. All of the moieties are derived from D-glucose. The streptidine moiety is synthesized via myo-inositol, which is then oxidized at C-1 and transaminated to give scyllo-inosamine. After phosphorylation, the compound is transamidinated by arginine. The same procedure is repeated at the C-3 position. The streptose moiety is made from D-glucose via a dTDP-glucose pathway. The exact biosynthetic route for the N-methyl-L-glucosamine moiety is unknown, though the biosynthetic gene cluster have been proposed.

## Related pathways
Polyketide sugar unit biosynthesis
